One subsystem of Veillonella dispar ATCC 17748 (cgj-tang/MAMBO_MCMC_run), a genome-scale metabolic model of Veillonella dispar ATCC 17748: 4 reactions and 7 genes.
The model file names no subsystems; reactions are grouped by the subsystem or pathway that their identifiers have in BiGG, VMH, KEGG or MetaCyc, so a group may be only a fragment of its pathway.

1. alanyl aminopeptidase (cys-gly), EC 3.4.11.1
   L-cysteinylglycine + H2O → L-cysteine + Glycine  (cytosol)
   Genes: g.2193.peg.1742 or g.2193.peg.457 or g.2193.peg.668

2. 3',5'-bisphosphate nucleotidase, EC 3.1.3.7
   H2O + adenosine 3',5'-bismonophosphate(4-) → AMP + phosphate  (cytosol)
   Genes: Unknown

3. cysteine synthase, EC 2.5.1.47
   O-Acetyl-L-serine + Hydrogen sulfide → acetate + L-cysteine + H+  (cytosol)
   Genes: 546273.3.peg.1573 or 546273.3.peg.815

4. 3-mercaptopyruvate sulfurtransferase, EC 2.8.1.2
   hydrogen cyanide + 3-mercaptopyruvate → H+ + pyruvate + thiocyanate  (cytosol)
   Genes: g.2193.peg.736

Subsystem: Cysteine Metabolism